# Cardiolipin Biosynthesis CL(18:1(9Z)/18:1(9Z)/18:1(9Z)/20:4(8Z,11Z,14Z,17Z)) (SMP0084754, PW085772)

Organism: Caenorhabditis elegans
Category: Metabolic

## Description
Cardiolipin (CL) is an important component of the inner mitochondrial membrane where it constitutes about 20% of the total lipid composition. It is essential for the optimal function of numerous enzymes that are involved in mitochondrial energy metabolism (Wikipedia). Cardiolipin biosynthesis occurs mainly in the mitochondria, but there also exists an alternative synthesis route for CDP-diacylglycerol that takes place in the endoplasmic reticulum. This second route may supplement this pathway. All membrane-localized enzymes are coloured dark green in the image. First, dihydroxyacetone phosphate (or glycerone phosphate) from glycolysis is used by the cytosolic enzyme glycerol-3-phosphate dehydrogenase [NAD(+)] to synthesize sn-glycerol 3-phosphate. Second, the mitochondrial outer membrane enzyme glycerol-3-phosphate acyltransferase esterifies an acyl-group to the sn-1 position of sn-glycerol 3-phosphate to form 1-acyl-sn-glycerol 3-phosphate (lysophosphatidic acid or LPA). Third, the enzyme 1-acyl-sn-glycerol-3-phosphate acyltransferase converts LPA into phosphatidic acid (PA or 1,2-diacyl-sn-glycerol 3-phosphate) by esterifying an acyl-group to the sn-2 position of the glycerol backbone. PA is then transferred to the inner mitochondrial membrane to continue cardiolipin synthesis. Fourth, magnesium-dependent phosphatidate cytidylyltransferase catalyzes the conversion of PA into CDP-diacylglycerol. Fifth, CDP-diacylglycerol--glycerol-3-phosphate 3-phosphatidyltransferase synthesizes phosphatidylglycerophosphate (PGP). Sixth, phosphatidylglycerophosphatase and protein-tyrosine phosphatase dephosphorylates PGP to form phosphatidylglycerol (PG). Last, cardiolipin synthase catalyzes the synthesis of cardiolipin by transferring a phosphatidyl group from a second CDP-diacylglycerol to PG.

## Steps
1. NADH + Dihydroxyacetone phosphate + Hydrogen Ion => NAD + Glycerol 3-phosphate; catalysed by Glycerol-3-phosphate dehydrogenase [NAD(+)], cytoplasmic (gpdh-2)
2. Oleoyl-CoA + Glycerol 3-phosphate => Coenzyme A + LPA(18:1(9Z)/0:0); catalysed by Probable glycerol-3-phosphate acyltransferase, mitochondrial (acl-6)
3. LPA(18:1(9Z)/0:0) + Oleoyl-CoA => Coenzyme A + PA(18:1(9Z)/18:1(9Z)); catalysed by Putative 1-acyl-sn-glycerol-3-phosphate acyltransferase acl-1 (acl-1)
4. Transport: PA(18:1(9Z)/18:1(9Z)) [Mitochondrial Outer Membrane] => PA(18:1(9Z)/18:1(9Z)) [Mitochondrial Inner Membrane]
5. Cytidine triphosphate + PA(18:1(9Z)/18:1(9Z)) => CDP-DG(18:1(9Z)/18:1(9Z)) + Pyrophosphate; catalysed by Phosphatidate cytidylyltransferase (cdgs-1); EC 2.7.7.41
6. CDP-DG(18:1(9Z)/18:1(9Z)) + Glycerol 3-phosphate => Cytidine monophosphate + PGP(18:1(9Z)/18:1(9Z)); catalysed by CDP-diacylglycerol--glycerol-3-phosphate 3-phosphatidyltransferase (pgs-1); EC 2.7.8.5
7. Water + PGP(18:1(9Z)/18:1(9Z)) => PG(18:1(9Z)/18:1(9Z)) + Phosphate; catalysed by Uncharacterized protein (F13D11.3)
8. PG(18:1(9Z)/18:1(9Z)) + CDP-DG(18:1(9Z)/20:4(8Z,11Z,14Z,17Z)) => Cytidine monophosphate + CL(18:1(9Z)/18:1(9Z)/18:1(9Z)/20:4(8Z,11Z,14Z,17Z)); catalysed by Probable cardiolipin synthase (CMP-forming) (crls-1)

## Linked pathways
Glycolysis via Dihydroxyacetone phosphate

## Proteins
Probable glycerol-3-phosphate dehydrogenase 2 (gpdh-2, P34517); Probable cardiolipin synthase (CMP-forming) (crls-1, O01916); Uncharacterized protein (F13D11.3, Q19388); CDP-diacylglycerol--glycerol-3-phosphate 3-phosphatidyltransferase (pgs-1, Q9BL79); Phosphatidate cytidylyltransferase (cdgs-1, P53439); Putative 1-acyl-sn-glycerol-3-phosphate acyltransferase acl-1 (acl-1, Q93841); Probable glycerol-3-phosphate acyltransferase, mitochondrial (acl-6, Q22949)

## Metabolites
CDP-DG(18:1(9Z)/18:1(9Z)); CDP-DG(18:1(9Z)/20:4(8Z,11Z,14Z,17Z)); CL(18:1(9Z)/18:1(9Z)/18:1(9Z)/20:4(8Z,11Z,14Z,17Z)); Coenzyme A; Cytidine monophosphate; Cytidine triphosphate; Dihydroxyacetone phosphate; Glycerol 3-phosphate; Hydrogen Ion; LPA(18:1(9Z)/0:0); NAD; NADH; Oleoyl-CoA; PA(18:1(9Z)/18:1(9Z)); PG(18:1(9Z)/18:1(9Z)); PGP(18:1(9Z)/18:1(9Z)); Phosphate; Pyrophosphate; Water

## References
PMID 22409430, PMID 28978773, PMID 26121959